MAGs_co_1366 (ParkinsonLab/ChickenGIT_modeling): arsenate detoxification I
Organism: an organism or community that the file does not name
3 reactions and 8 genes.

- H2O + ATP => Phosphate + H+ + ADP in the cytosol. ATP phosphohydrolase (protein-secreting) (EC 7.1.2.2, 3.6.3.14), encoded by (MAGs_co_1366_fna11_14711_16237 and MAGs_co_1366_fna11_17390_18766) or MAGs_co_1366_fna32_7445_5724 or MAGs_co_1366_fna59_6379_4676.
- H2O [cytosol] + ATP [cytosol] + Phosphate [extracellular space] => 2 Phosphate [cytosol] + H+ [cytosol] + ADP [cytosol]. phosphate-transporting ATPase (EC 3.6.3.27, 3.A.1.7.-, 7.3.2.1), encoded by MAGs_co_1366_fna254_40_1029.
- H2O [cytosol] + ATP [cytosol] + fe3 [extracellular space] => Phosphate [cytosol] + H+ [cytosol] + ADP [cytosol] + fe3 [cytosol]. ATP phosphohydrolase (ferric-ion-transporting) (EC 3.6.3.30, 7.2.2.e), encoded by MAGs_co_1366_fna10_19012_21099 or MAGs_co_1366_fna154_16_1086 or MAGs_co_1366_fna83_7116_5890.

Genes: MAGs_co_1366_fna11_14711_16237, MAGs_co_1366_fna11_17390_18766, MAGs_co_1366_fna32_7445_5724, MAGs_co_1366_fna59_6379_4676, MAGs_co_1366_fna254_40_1029, MAGs_co_1366_fna10_19012_21099, MAGs_co_1366_fna154_16_1086, MAGs_co_1366_fna83_7116_5890